Pathway: Butanoate metabolism - Rhodovulum sp. HP10
KEGG pathway rhov00650
Organism: Rhodovulum sp. HP10 (Prokaryotes > Bacteria > Alphaproteobacteria > Rhodovulum)
Projected from a reference pathway through KEGG orthologs, so not all of it need apply to this organism.
Class: Metabolism > Carbohydrate metabolism

[Ketone body biosynthesis, acetyl-CoA => acetoacetate/3-hydroxybutyrate/acetone (module M00088, partly present)]
(1) Acetyl-CoA <=> Acetoacetyl-CoA. 2 Acetyl-CoA <=> CoA + Acetoacetyl-CoA (R00238, EC 2.3.1.9). Catalysed by acetyl-CoA C-acetyltransferase: bktB (ACK8CO_10240), ACK8CO_10675, ACK8CO_10895, ACK8CO_16105, ACK8CO_16685.
(2) Acetoacetyl-CoA + Acetyl-CoA => (S)-3-Hydroxy-3-methylglutaryl-CoA. Reaction R01978. No gene is listed for this step.
(3) (S)-3-Hydroxy-3-methylglutaryl-CoA => Acetoacetate + Acetyl-CoA. (S)-3-Hydroxy-3-methylglutaryl-CoA <=> Acetyl-CoA + Acetoacetate (R01360, EC 4.1.3.4). Catalysed by hydroxymethylglutaryl-CoA lyase: ACK8CO_01500.
(4) Acetoacetate <=> (R)-3-Hydroxybutanoate. (R)-3-Hydroxybutanoate + NAD+ <=> Acetoacetate + NADH + H+ (R01361, EC 1.1.1.30). Catalysed by 3-hydroxybutyrate dehydrogenase: ACK8CO_00355.
(5) From the product of step 3: Acetoacetate => Acetone. Reaction R01366. No gene is listed for this step.

[Further reactions]
Succinate semialdehyde => Succinate. Succinate semialdehyde + NAD+ + H2O <=> Succinate + NADH + H+ (R00713, EC 1.2.1.16). Catalysed by succinate-semialdehyde dehydrogenase / glutarate-semialdehyde dehydrogenase: ACK8CO_11150, ACK8CO_14655.
Succinate semialdehyde => Succinate. Succinate semialdehyde + NADP+ + H2O <=> Succinate + NADPH + H+ (R00714, EC 1.2.1.16, 1.2.1.79). Catalysed by succinate-semialdehyde dehydrogenase / glutarate-semialdehyde dehydrogenase: ACK8CO_11150, ACK8CO_14655.
Succinate <=> Fumarate. Quinone + Succinate <=> Hydroquinone + Fumarate (R02164, EC 1.3.5.1). Catalysed by succinate dehydrogenase flavoprotein subunit: sdhA (ACK8CO_05100); succinate dehydrogenase iron-sulfur subunit: ACK8CO_05085; succinate dehydrogenase cytochrome b subunit: sdhC (ACK8CO_05110); succinate dehydrogenase membrane anchor subunit: sdhD (ACK8CO_05105).
Pyruvate => (S)-2-Acetolactate. (S)-2-Acetolactate + CO2 <=> 2 Pyruvate (R00226, EC 2.2.1.6). Catalysed by acetolactate synthase I/II/III large subunit: ACK8CO_02250, ACK8CO_08495, ACK8CO_11055; acetolactate synthase I/III small subunit: ilvN (ACK8CO_02255).
Butanoyl-CoA => Crotonoyl-CoA. Butanoyl-CoA + FAD <=> FADH2 + Crotonoyl-CoA (R01175, EC 1.3.8.1). Catalysed by butyryl-CoA dehydrogenase: ACK8CO_10890.
Crotonoyl-CoA <=> (S)-3-Hydroxybutanoyl-CoA. (S)-3-Hydroxybutanoyl-CoA <=> Crotonoyl-CoA + H2O (R03026, EC 4.2.1.150, 4.2.1.17). Catalysed by short-chain-enoyl-CoA hydratase: ACK8CO_11935; 3-hydroxyacyl-CoA dehydrogenase / enoyl-CoA hydratase / 3-hydroxybutyryl-CoA epimerase: ACK8CO_16100.
(S)-3-Hydroxybutanoyl-CoA <=> Acetoacetyl-CoA. (S)-3-Hydroxybutanoyl-CoA + NAD+ <=> Acetoacetyl-CoA + NADH + H+ (R01975, EC 1.1.1.35). Catalysed by 3-hydroxyacyl-CoA dehydrogenase / enoyl-CoA hydratase / 3-hydroxybutyryl-CoA epimerase: ACK8CO_16100; 3-hydroxyacyl-CoA dehydrogenase: ACK8CO_04255.
(S)-3-Hydroxybutanoyl-CoA <=> Acetoacetyl-CoA. (S)-3-Hydroxybutanoyl-CoA + NADP+ <=> Acetoacetyl-CoA + NADPH + H+ (R01976, EC 1.1.1.157). Catalysed by 3-hydroxybutyryl-CoA dehydrogenase: ACK8CO_12200.
(S)-3-Hydroxybutanoyl-CoA <=> (R)-3-Hydroxybutanoyl-CoA (R03276, EC 5.1.2.3). Catalysed by 3-hydroxyacyl-CoA dehydrogenase / enoyl-CoA hydratase / 3-hydroxybutyryl-CoA epimerase: ACK8CO_16100.
(R)-3-Hydroxybutanoyl-CoA <=> Acetoacetyl-CoA. (R)-3-Hydroxybutanoyl-CoA + NADP+ <=> Acetoacetyl-CoA + NADPH + H+ (R01977, EC 1.1.1.36). Catalysed by acetoacetyl-CoA reductase: phbB (ACK8CO_16680).
(R)-3-Hydroxybutanoyl-CoA <=> Crotonoyl-CoA. (R)-3-Hydroxybutanoyl-CoA <=> Crotonoyl-CoA + H2O (R03027, EC 4.2.1.55). Catalysed by 3-hydroxybutyryl-CoA dehydratase: ACK8CO_06780, ACK8CO_10540.
(R)-3-Hydroxybutanoyl-CoA <=> Poly-beta-hydroxybutyrate. n (R)-3-Hydroxybutanoyl-CoA <=> Poly-beta-hydroxybutyrate + n CoA (R04254, EC 2.3.1.304). Catalysed by poly[(R)-3-hydroxyalkanoate] polymerase subunit PhaC: ACK8CO_08075, ACK8CO_14420.
Poly-beta-hydroxybutyrate <=> (R)-3-((R)-3-Hydroxybutanoyloxy)butanoate. Poly-beta-hydroxybutyrate + H2O <=> Poly[(R)-3-hydroxybutanoate]x + (R)-3-((R)-3-Hydroxybutanoyloxy)butanoate (R05118, EC 3.1.1.75). Catalysed by poly(3-hydroxybutyrate) depolymerase: phaZ (ACK8CO_14415).
Glutaconyl-1-CoA => Crotonoyl-CoA. Glutaconyl-1-CoA <=> Crotonoyl-CoA + CO2 (R03028, EC 1.3.8.6, 7.2.4.5). Catalysed by carboxybiotin decarboxylase: ACK8CO_02320; glutaconyl-CoA/methylmalonyl-CoA decarboxylase subunit gamma: ACK8CO_02315; glutaconyl-CoA/methylmalonyl-CoA decarboxylase subunit delta: ACK8CO_02310.
Succinyl-CoA <=> Succinate. Succinyl-CoA + Acetate <=> Acetyl-CoA + Succinate (R10343, EC 2.8.3.18). Catalysed by succinyl-CoA:acetate CoA-transferase: ACK8CO_15100.

[Other genes on the map]
ACK8CO_16960: CoA transferase subunit
ACK8CO_16965: 3-oxoacid CoA-transferase subunit
ACK8CO_01205: CoA transferase subunit
ACK8CO_01210: 3-oxoacid CoA-transferase subunit
